# Fatty acid metabolism - Dermatophagoides farinae (American house dust mite)
KEGG pathway dfr01212
Organism: Dermatophagoides farinae (American house dust mite) (Eukaryotes > Animals > other Arthropods > Chelicerates)
Projected from a reference pathway through KEGG orthologs, so not all of it need apply to this organism.
Only part of this genome's gene assignments is listed here.
Class: Pathway map

Fatty acid biosynthesis, elongation (module M00083, complete in this genome):
1) Acetyl-[acyl-carrier protein] + Malonyl-[acyl-carrier protein] => Acetoacetyl-[acp]. Acetyl-[acyl-carrier protein] + Malonyl-[acyl-carrier protein] <=> Acetoacetyl-[acp] + CO2 + Acyl-carrier protein (R04355, EC 2.3.1.179, 2.3.1.85). Catalysed by fatty acid synthase, animal type: 124494631, 124494962, FASN1 (124496635), 124497991, 124499044; 3-oxoacyl-[acyl-carrier-protein] synthase II: 124496953.
2) Acetoacetyl-[acp] => (3R)-3-Hydroxybutanoyl-[acyl-carrier protein]. (3R)-3-Hydroxybutanoyl-[acyl-carrier protein] + NADP+ <=> Acetoacetyl-[acp] + NADPH + H+ (R04533, EC 2.3.1.85, 1.1.1.-). Catalysed by fatty acid synthase, animal type: 124494631, 124494962, FASN1, 124497991, 124499044; carbonyl reductase 4 / 3-oxoacyl-[acyl-carrier protein] reductase beta subunit: 124499535.
3) (3R)-3-Hydroxybutanoyl-[acyl-carrier protein] => But-2-enoyl-[acyl-carrier protein]. (3R)-3-Hydroxybutanoyl-[acyl-carrier protein] <=> But-2-enoyl-[acyl-carrier protein] + H2O (R04428, EC 2.3.1.85). Catalysed by fatty acid synthase, animal type: 124494631, 124494962, FASN1, 124497991, 124499044.
4) But-2-enoyl-[acyl-carrier protein] => Butyryl-[acp]. Butyryl-[acp] + NADP+ <=> But-2-enoyl-[acyl-carrier protein] + NADPH + H+ (R04430, EC 2.3.1.85, 1.3.1.-). Catalysed by fatty acid synthase, animal type: 124494631, 124494962, FASN1, 124497991, 124499044; mitochondrial enoyl-[acyl-carrier protein] reductase / trans-2-enoyl-CoA reductase: 124490441.
5) Butyryl-[acp] + Malonyl-[acyl-carrier protein] => 3-Oxohexanoyl-[acp]. Butyryl-[acp] + Malonyl-[acyl-carrier protein] <=> 3-Oxohexanoyl-[acp] + CO2 + Acyl-carrier protein (R04952, EC 2.3.1.179, 2.3.1.85). Catalysed by fatty acid synthase, animal type: 124494631, 124494962, FASN1, 124497991, 124499044; 3-oxoacyl-[acyl-carrier-protein] synthase II: 124496953.
6) 3-Oxohexanoyl-[acp] => (3R)-3-Hydroxyhexanoyl-[acyl-carrier protein]. (3R)-3-Hydroxyhexanoyl-[acyl-carrier protein] + NADP+ <=> 3-Oxohexanoyl-[acp] + NADPH + H+ (R04953, EC 2.3.1.85, 1.1.1.-). Catalysed by fatty acid synthase, animal type: 124494631, 124494962, FASN1, 124497991, 124499044; carbonyl reductase 4 / 3-oxoacyl-[acyl-carrier protein] reductase beta subunit: 124499535.
7) (3R)-3-Hydroxyhexanoyl-[acyl-carrier protein] => trans-Hex-2-enoyl-[acp]. (3R)-3-Hydroxyhexanoyl-[acyl-carrier protein] <=> trans-Hex-2-enoyl-[acp] + H2O (R04954, EC 2.3.1.85). Catalysed by fatty acid synthase, animal type: 124494631, 124494962, FASN1, 124497991, 124499044.
8) trans-Hex-2-enoyl-[acp] => Hexanoyl-[acp]. Hexanoyl-[acp] + NADP+ <=> trans-Hex-2-enoyl-[acp] + NADPH + H+ (R04956, EC 2.3.1.85, 1.3.1.-). Catalysed by fatty acid synthase, animal type: 124494631, 124494962, FASN1, 124497991, 124499044; mitochondrial enoyl-[acyl-carrier protein] reductase / trans-2-enoyl-CoA reductase: 124490441.
9) Hexanoyl-[acp] + Malonyl-[acyl-carrier protein] => 3-Oxooctanoyl-[acp]. Hexanoyl-[acp] + Malonyl-[acyl-carrier protein] <=> 3-Oxooctanoyl-[acp] + CO2 + Acyl-carrier protein (R04957, EC 2.3.1.179, 2.3.1.85). Catalysed by fatty acid synthase, animal type: 124494631, 124494962, FASN1, 124497991, 124499044; 3-oxoacyl-[acyl-carrier-protein] synthase II: 124496953.
10) 3-Oxooctanoyl-[acp] => (3R)-3-Hydroxyoctanoyl-[acyl-carrier protein]. (3R)-3-Hydroxyoctanoyl-[acyl-carrier protein] + NADP+ <=> 3-Oxooctanoyl-[acp] + NADPH + H+ (R04536, EC 2.3.1.85, 1.1.1.-). Catalysed by fatty acid synthase, animal type: 124494631, 124494962, FASN1, 124497991, 124499044; carbonyl reductase 4 / 3-oxoacyl-[acyl-carrier protein] reductase beta subunit: 124499535.
11) (3R)-3-Hydroxyoctanoyl-[acyl-carrier protein] => trans-Oct-2-enoyl-[acp]. (3R)-3-Hydroxyoctanoyl-[acyl-carrier protein] <=> trans-Oct-2-enoyl-[acp] + H2O (R04537, EC 2.3.1.85). Catalysed by fatty acid synthase, animal type: 124494631, 124494962, FASN1, 124497991, 124499044.
12) trans-Oct-2-enoyl-[acp] => Octanoyl-[acp]. Octanoyl-[acp] + NADP+ <=> trans-Oct-2-enoyl-[acp] + NADPH + H+ (R04959, EC 2.3.1.85, 1.3.1.-). Catalysed by fatty acid synthase, animal type: 124494631, 124494962, FASN1, 124497991, 124499044; mitochondrial enoyl-[acyl-carrier protein] reductase / trans-2-enoyl-CoA reductase: 124490441.
13) Octanoyl-[acp] + Malonyl-[acyl-carrier protein] => 3-Oxodecanoyl-[acp]. Octanoyl-[acp] + Malonyl-[acyl-carrier protein] <=> 3-Oxodecanoyl-[acp] + CO2 + Acyl-carrier protein (R04960, EC 2.3.1.179, 2.3.1.85). Catalysed by fatty acid synthase, animal type: 124494631, 124494962, FASN1, 124497991, 124499044; 3-oxoacyl-[acyl-carrier-protein] synthase II: 124496953.
14) 3-Oxodecanoyl-[acp] => (3R)-3-Hydroxydecanoyl-[acyl-carrier protein]. (3R)-3-Hydroxydecanoyl-[acyl-carrier protein] + NADP+ <=> 3-Oxodecanoyl-[acp] + NADPH (R04534, EC 2.3.1.85, 1.1.1.-). Catalysed by fatty acid synthase, animal type: 124494631, 124494962, FASN1, 124497991, 124499044; carbonyl reductase 4 / 3-oxoacyl-[acyl-carrier protein] reductase beta subunit: 124499535.
15) (3R)-3-Hydroxydecanoyl-[acyl-carrier protein] => trans-Dec-2-enoyl-[acp]. (3R)-3-Hydroxydecanoyl-[acyl-carrier protein] <=> trans-Dec-2-enoyl-[acp] + H2O (R04535, EC 2.3.1.85). Catalysed by fatty acid synthase, animal type: 124494631, 124494962, FASN1, 124497991, 124499044.
16) trans-Dec-2-enoyl-[acp] => Decanoyl-[acp]. Decanoyl-[acp] + NADP+ <=> trans-Dec-2-enoyl-[acp] + NADPH + H+ (R04962, EC 2.3.1.85, 1.3.1.-). Catalysed by fatty acid synthase, animal type: 124494631, 124494962, FASN1, 124497991, 124499044; mitochondrial enoyl-[acyl-carrier protein] reductase / trans-2-enoyl-CoA reductase: 124490441.
17) Decanoyl-[acp] + Malonyl-[acyl-carrier protein] => 3-Oxododecanoyl-[acp]. Decanoyl-[acp] + Malonyl-[acyl-carrier protein] <=> 3-Oxododecanoyl-[acp] + CO2 + Acyl-carrier protein (R04963, EC 2.3.1.179, 2.3.1.85). Catalysed by fatty acid synthase, animal type: 124494631, 124494962, FASN1, 124497991, 124499044; 3-oxoacyl-[acyl-carrier-protein] synthase II: 124496953.
18) 3-Oxododecanoyl-[acp] => (3R)-3-Hydroxydodecanoyl-[acyl-carrier protein]. (3R)-3-Hydroxydodecanoyl-[acyl-carrier protein] + NADP+ <=> 3-Oxododecanoyl-[acp] + NADPH + H+ (R04964, EC 2.3.1.85, 1.1.1.-). Catalysed by fatty acid synthase, animal type: 124494631, 124494962, FASN1, 124497991, 124499044; carbonyl reductase 4 / 3-oxoacyl-[acyl-carrier protein] reductase beta subunit: 124499535.
19) (3R)-3-Hydroxydodecanoyl-[acyl-carrier protein] => trans-Dodec-2-enoyl-[acp]. (3R)-3-Hydroxydodecanoyl-[acyl-carrier protein] <=> trans-Dodec-2-enoyl-[acp] + H2O (R04965, EC 2.3.1.85). Catalysed by fatty acid synthase, animal type: 124494631, 124494962, FASN1, 124497991, 124499044.
20) trans-Dodec-2-enoyl-[acp] => Dodecanoyl-[acyl-carrier protein]. Dodecanoyl-[acyl-carrier protein] + NADP+ <=> trans-Dodec-2-enoyl-[acp] + NADPH + H+ (R04725, EC 2.3.1.85, 1.3.1.-). Catalysed by fatty acid synthase, animal type: 124494631, 124494962, FASN1, 124497991, 124499044; mitochondrial enoyl-[acyl-carrier protein] reductase / trans-2-enoyl-CoA reductase: 124490441.
21) Dodecanoyl-[acyl-carrier protein] + Malonyl-[acyl-carrier protein] => 3-Oxotetradecanoyl-[acp]. Dodecanoyl-[acyl-carrier protein] + Malonyl-[acyl-carrier protein] <=> 3-Oxotetradecanoyl-[acp] + CO2 + Acyl-carrier protein (R04726, EC 2.3.1.179, 2.3.1.85). Catalysed by fatty acid synthase, animal type: 124494631, 124494962, FASN1, 124497991, 124499044; 3-oxoacyl-[acyl-carrier-protein] synthase II: 124496953.
22) 3-Oxotetradecanoyl-[acp] => (3R)-3-Hydroxytetradecanoyl-[acyl-carrier protein]. (3R)-3-Hydroxytetradecanoyl-[acyl-carrier protein] + NADP+ <=> 3-Oxotetradecanoyl-[acp] + NADPH + H+ (R04566, EC 2.3.1.85, 1.1.1.-). Catalysed by fatty acid synthase, animal type: 124494631, 124494962, FASN1, 124497991, 124499044; carbonyl reductase 4 / 3-oxoacyl-[acyl-carrier protein] reductase beta subunit: 124499535.
23) (3R)-3-Hydroxytetradecanoyl-[acyl-carrier protein] => trans-Tetradec-2-enoyl-[acp]. (3R)-3-Hydroxytetradecanoyl-[acyl-carrier protein] <=> trans-Tetradec-2-enoyl-[acp] + H2O (R04568, EC 2.3.1.85). Catalysed by fatty acid synthase, animal type: 124494631, 124494962, FASN1, 124497991, 124499044.
24) trans-Tetradec-2-enoyl-[acp] => Tetradecanoyl-[acp]. Tetradecanoyl-[acp] + NADP+ <=> trans-Tetradec-2-enoyl-[acp] + NADPH + H+ (R04967, EC 2.3.1.85, 1.3.1.-). Catalysed by fatty acid synthase, animal type: 124494631, 124494962, FASN1, 124497991, 124499044; mitochondrial enoyl-[acyl-carrier protein] reductase / trans-2-enoyl-CoA reductase: 124490441.
25) Tetradecanoyl-[acp] + Malonyl-[acyl-carrier protein] => 3-Oxohexadecanoyl-[acp]. Tetradecanoyl-[acp] + Malonyl-[acyl-carrier protein] <=> 3-Oxohexadecanoyl-[acp] + CO2 + Acyl-carrier protein (R04968, EC 2.3.1.179, 2.3.1.85). Catalysed by fatty acid synthase, animal type: 124494631, 124494962, FASN1, 124497991, 124499044; 3-oxoacyl-[acyl-carrier-protein] synthase II: 124496953.
26) 3-Oxohexadecanoyl-[acp] => (3R)-3-Hydroxypalmitoyl-[acyl-carrier protein]. (3R)-3-Hydroxypalmitoyl-[acyl-carrier protein] + NADP+ <=> 3-Oxohexadecanoyl-[acp] + NADPH + H+ (R04543, EC 2.3.1.85, 1.1.1.-). Catalysed by fatty acid synthase, animal type: 124494631, 124494962, FASN1, 124497991, 124499044; carbonyl reductase 4 / 3-oxoacyl-[acyl-carrier protein] reductase beta subunit: 124499535.
27) (3R)-3-Hydroxypalmitoyl-[acyl-carrier protein] => trans-Hexadec-2-enoyl-[acp]. (3R)-3-Hydroxypalmitoyl-[acyl-carrier protein] <=> trans-Hexadec-2-enoyl-[acp] + H2O (R04544, EC 2.3.1.85). Catalysed by fatty acid synthase, animal type: 124494631, 124494962, FASN1, 124497991, 124499044.
28) trans-Hexadec-2-enoyl-[acp] => Hexadecanoyl-[acp]. Hexadecanoyl-[acp] + NADP+ <=> trans-Hexadec-2-enoyl-[acp] + NADPH + H+ (R04970, EC 2.3.1.85, 1.3.1.-). Catalysed by fatty acid synthase, animal type: 124494631, 124494962, FASN1, 124497991, 124499044; mitochondrial enoyl-[acyl-carrier protein] reductase / trans-2-enoyl-CoA reductase: 124490441.

beta-Oxidation (module M00087, complete in this genome):
1) Palmitoyl-CoA => trans-Hexadec-2-enoyl-CoA. Palmitoyl-CoA + FAD <=> trans-Hexadec-2-enoyl-CoA + FADH2 (R01279, EC 1.3.3.6, 1.3.8.7, 1.3.8.9). Catalysed by acyl-CoA oxidase: 124499604; acyl-CoA dehydrogenase: 124493952, 124499607; very long chain acyl-CoA dehydrogenase: Acadvl (124496042).
2) trans-Hexadec-2-enoyl-CoA <=> (S)-3-Hydroxyhexadecanoyl-CoA. (S)-3-Hydroxyhexadecanoyl-CoA <=> trans-Hexadec-2-enoyl-CoA + H2O (R04738, EC 4.2.1.17). Catalysed by enoyl-CoA hydratase: Echs1 (124495807); enoyl-CoA hydratase / long-chain 3-hydroxyacyl-CoA dehydrogenase: Mtpalpha (124495829).
3) (S)-3-Hydroxyhexadecanoyl-CoA <=> 3-Oxopalmitoyl-CoA. (S)-3-Hydroxyhexadecanoyl-CoA + NAD+ <=> 3-Oxopalmitoyl-CoA + NADH + H+ (R04737, EC 1.1.1.211, 1.1.1.35). Catalysed by 3-hydroxyacyl-CoA dehydrogenase: 124490766, 124490767; enoyl-CoA hydratase / long-chain 3-hydroxyacyl-CoA dehydrogenase: Mtpalpha.
4) 3-Oxopalmitoyl-CoA <=> Tetradecanoyl-CoA + Acetyl-CoA. Tetradecanoyl-CoA + Acetyl-CoA <=> CoA + 3-Oxopalmitoyl-CoA (R03991, EC 2.3.1.16). Catalysed by acetyl-CoA acyltransferase 2: yip2 (124495759); acetyl-CoA acyltransferase: Mtpbeta (124496043).
5) Tetradecanoyl-CoA => trans-Tetradec-2-enoyl-CoA. Tetradecanoyl-CoA + FAD <=> trans-Tetradec-2-enoyl-CoA + FADH2 (R03990, EC 1.3.3.6, 1.3.8.7, 1.3.8.9). Catalysed by acyl-CoA oxidase: 124499604; acyl-CoA dehydrogenase: 124493952, 124499607; very long chain acyl-CoA dehydrogenase: Acadvl.
6) trans-Tetradec-2-enoyl-CoA <=> (S)-3-Hydroxytetradecanoyl-CoA. (S)-3-Hydroxytetradecanoyl-CoA <=> trans-Tetradec-2-enoyl-CoA + H2O (R04740, EC 4.2.1.17). Catalysed by enoyl-CoA hydratase: Echs1; enoyl-CoA hydratase / long-chain 3-hydroxyacyl-CoA dehydrogenase: Mtpalpha.
7) (S)-3-Hydroxytetradecanoyl-CoA <=> 3-Oxotetradecanoyl-CoA. (S)-3-Hydroxytetradecanoyl-CoA + NAD+ <=> 3-Oxotetradecanoyl-CoA + NADH (R04739, EC 1.1.1.211, 1.1.1.35). Catalysed by 3-hydroxyacyl-CoA dehydrogenase: 124490766, 124490767; enoyl-CoA hydratase / long-chain 3-hydroxyacyl-CoA dehydrogenase: Mtpalpha.
8) 3-Oxotetradecanoyl-CoA <=> Lauroyl-CoA + Acetyl-CoA. Lauroyl-CoA + Acetyl-CoA <=> CoA + 3-Oxotetradecanoyl-CoA (R03858, EC 2.3.1.16). Catalysed by acetyl-CoA acyltransferase 2: yip2; acetyl-CoA acyltransferase: Mtpbeta.
9) Lauroyl-CoA => 2-trans-Dodecenoyl-CoA. Lauroyl-CoA + FAD <=> 2-trans-Dodecenoyl-CoA + FADH2 (R03857, EC 1.3.3.6, 1.3.8.7). Catalysed by acyl-CoA oxidase: 124499604; acyl-CoA dehydrogenase: 124493952, 124499607.
10) 2-trans-Dodecenoyl-CoA <=> (S)-3-Hydroxydodecanoyl-CoA. (S)-3-Hydroxydodecanoyl-CoA <=> 2-trans-Dodecenoyl-CoA + H2O (R04170, EC 4.2.1.17). Catalysed by enoyl-CoA hydratase: Echs1; enoyl-CoA hydratase / long-chain 3-hydroxyacyl-CoA dehydrogenase: Mtpalpha.
11) (S)-3-Hydroxydodecanoyl-CoA <=> 3-Oxododecanoyl-CoA. (S)-3-Hydroxydodecanoyl-CoA + NAD+ <=> 3-Oxododecanoyl-CoA + NADH + H+ (R04741, EC 1.1.1.211, 1.1.1.35). Catalysed by 3-hydroxyacyl-CoA dehydrogenase: 124490766, 124490767; enoyl-CoA hydratase / long-chain 3-hydroxyacyl-CoA dehydrogenase: Mtpalpha.
12) 3-Oxododecanoyl-CoA <=> Decanoyl-CoA + Acetyl-CoA. Decanoyl-CoA + Acetyl-CoA <=> CoA + 3-Oxododecanoyl-CoA (R04742, EC 2.3.1.16). Catalysed by acetyl-CoA acyltransferase 2: yip2; acetyl-CoA acyltransferase: Mtpbeta.
13) Decanoyl-CoA => trans-Dec-2-enoyl-CoA. Decanoyl-CoA + FAD <=> trans-Dec-2-enoyl-CoA + FADH2 (R04754, EC 1.3.3.6, 1.3.8.7). Catalysed by acyl-CoA oxidase: 124499604; acyl-CoA dehydrogenase: 124493952, 124499607.
14) trans-Dec-2-enoyl-CoA <=> (S)-Hydroxydecanoyl-CoA. (S)-Hydroxydecanoyl-CoA <=> trans-Dec-2-enoyl-CoA + H2O (R04744, EC 4.2.1.17). Catalysed by enoyl-CoA hydratase: Echs1; enoyl-CoA hydratase / long-chain 3-hydroxyacyl-CoA dehydrogenase: Mtpalpha.
15) (S)-Hydroxydecanoyl-CoA <=> 3-Oxodecanoyl-CoA. (S)-Hydroxydecanoyl-CoA + NAD+ <=> 3-Oxodecanoyl-CoA + NADH + H+ (R04743, EC 1.1.1.211, 1.1.1.35). Catalysed by 3-hydroxyacyl-CoA dehydrogenase: 124490766, 124490767; enoyl-CoA hydratase / long-chain 3-hydroxyacyl-CoA dehydrogenase: Mtpalpha.
16) 3-Oxodecanoyl-CoA <=> Octanoyl-CoA + Acetyl-CoA. Octanoyl-CoA + Acetyl-CoA <=> CoA + 3-Oxodecanoyl-CoA (R03778, EC 2.3.1.16). Catalysed by acetyl-CoA acyltransferase 2: yip2; acetyl-CoA acyltransferase: Mtpbeta.
17) Octanoyl-CoA => trans-Oct-2-enoyl-CoA. Octanoyl-CoA + FAD <=> trans-Oct-2-enoyl-CoA + FADH2 (R03777, EC 1.3.3.6, 1.3.8.7). Catalysed by acyl-CoA oxidase: 124499604; acyl-CoA dehydrogenase: 124493952, 124499607.
18) trans-Oct-2-enoyl-CoA <=> (S)-3-Hydroxyoctanoyl-CoA. (S)-3-Hydroxyoctanoyl-CoA <=> trans-Oct-2-enoyl-CoA + H2O (R04746, EC 4.2.1.17). Catalysed by enoyl-CoA hydratase: Echs1; enoyl-CoA hydratase / long-chain 3-hydroxyacyl-CoA dehydrogenase: Mtpalpha.
19) (S)-3-Hydroxyoctanoyl-CoA <=> 3-Oxooctanoyl-CoA. (S)-3-Hydroxyoctanoyl-CoA + NAD+ <=> 3-Oxooctanoyl-CoA + NADH + H+ (R04745, EC 1.1.1.211, 1.1.1.35). Catalysed by 3-hydroxyacyl-CoA dehydrogenase: 124490766, 124490767; enoyl-CoA hydratase / long-chain 3-hydroxyacyl-CoA dehydrogenase: Mtpalpha.
20) 3-Oxooctanoyl-CoA <=> Hexanoyl-CoA + Acetyl-CoA. Hexanoyl-CoA + Acetyl-CoA <=> CoA + 3-Oxooctanoyl-CoA (R04747, EC 2.3.1.16). Catalysed by acetyl-CoA acyltransferase 2: yip2; acetyl-CoA acyltransferase: Mtpbeta.
21) Hexanoyl-CoA => trans-Hex-2-enoyl-CoA. Hexanoyl-CoA + FAD <=> trans-Hex-2-enoyl-CoA + FADH2 (R04751, EC 1.3.3.6, 1.3.8.5, 1.3.8.7). Catalysed by acyl-CoA oxidase: 124499604; acyl-CoA dehydrogenase: 124493952, 124499607; short-chain 2-methylacyl-CoA dehydrogenase: 124492942.
22) trans-Hex-2-enoyl-CoA <=> (S)-Hydroxyhexanoyl-CoA. (S)-Hydroxyhexanoyl-CoA <=> trans-Hex-2-enoyl-CoA + H2O (R04749, EC 4.2.1.17). Catalysed by enoyl-CoA hydratase: Echs1; enoyl-CoA hydratase / long-chain 3-hydroxyacyl-CoA dehydrogenase: Mtpalpha.
23) (S)-Hydroxyhexanoyl-CoA <=> 3-Oxohexanoyl-CoA. (S)-Hydroxyhexanoyl-CoA + NAD+ <=> 3-Oxohexanoyl-CoA + NADH + H+ (R04748, EC 1.1.1.211, 1.1.1.35). Catalysed by 3-hydroxyacyl-CoA dehydrogenase: 124490766, 124490767; enoyl-CoA hydratase / long-chain 3-hydroxyacyl-CoA dehydrogenase: Mtpalpha.
24) 3-Oxohexanoyl-CoA <=> Butanoyl-CoA + Acetyl-CoA. Acetyl-CoA + Butanoyl-CoA <=> CoA + 3-Oxohexanoyl-CoA (R01177, EC 2.3.1.16, 2.3.1.9). Catalysed by acetyl-CoA C-acetyltransferase: 124494720, 124495540, 124496590; acetyl-CoA acyltransferase 2: yip2; acetyl-CoA acyltransferase: Mtpbeta.
25) Butanoyl-CoA <=> Crotonoyl-CoA. Butanoyl-CoA + FAD <=> FADH2 + Crotonoyl-CoA (R01175, EC 1.3.3.6, 1.3.8.7). Catalysed by acyl-CoA oxidase: 124499604; acyl-CoA dehydrogenase: 124493952, 124499607; short-chain 2-methylacyl-CoA dehydrogenase: 124492942.
26) Crotonoyl-CoA <=> (S)-3-Hydroxybutanoyl-CoA. (S)-3-Hydroxybutanoyl-CoA <=> Crotonoyl-CoA + H2O (R03026, EC 4.2.1.17). Catalysed by enoyl-CoA hydratase: Echs1; enoyl-CoA hydratase / long-chain 3-hydroxyacyl-CoA dehydrogenase: Mtpalpha.
27) (S)-3-Hydroxybutanoyl-CoA <=> Acetoacetyl-CoA. (S)-3-Hydroxybutanoyl-CoA + NAD+ <=> Acetoacetyl-CoA + NADH + H+ (R01975, EC 1.1.1.35). Catalysed by 3-hydroxyacyl-CoA dehydrogenase: 124490766, 124490767.
28) Acetoacetyl-CoA <=> Acetyl-CoA. 2 Acetyl-CoA <=> CoA + Acetoacetyl-CoA (R00238, EC 2.3.1.16, 2.3.1.9). Catalysed by acetyl-CoA C-acetyltransferase: 124494720, 124495540, 124496590; acetyl-CoA acyltransferase 2: yip2; acetyl-CoA acyltransferase: Mtpbeta.

Fatty acid elongation in mitochondria (module M00085, complete in this genome):
1) Acyl-CoA + Acetyl-CoA => 3-Oxoacyl-CoA. Acyl-CoA + Acetyl-CoA <=> CoA + 3-Oxoacyl-CoA (R00391, EC 2.3.1.16). Catalysed by acetyl-CoA acyltransferase 2: yip2; acetyl-CoA acyltransferase: Mtpbeta.
2) 3-Oxoacyl-CoA => (3S)-3-Hydroxyacyl-CoA. (3S)-3-Hydroxyacyl-CoA + NAD+ <=> 3-Oxoacyl-CoA + NADH + H+ (R01778, EC 1.1.1.211, 1.1.1.35). Catalysed by 3-hydroxyacyl-CoA dehydrogenase: 124490766, 124490767; enoyl-CoA hydratase / long-chain 3-hydroxyacyl-CoA dehydrogenase: Mtpalpha.
3) (3S)-3-Hydroxyacyl-CoA => trans-2,3-Dehydroacyl-CoA. (3S)-3-Hydroxyacyl-CoA <=> trans-2,3-Dehydroacyl-CoA + H2O (R02685, EC 4.2.1.17). Catalysed by enoyl-CoA hydratase: Echs1; enoyl-CoA hydratase / long-chain 3-hydroxyacyl-CoA dehydrogenase: Mtpalpha.
4) trans-2,3-Dehydroacyl-CoA => Acyl-CoA. Acyl-CoA + NADP+ <=> trans-2,3-Dehydroacyl-CoA + NADPH + H+ (R07162, EC 1.3.1.38). Catalysed by mitochondrial enoyl-[acyl-carrier protein] reductase / trans-2-enoyl-CoA reductase: 124490441.
5) From the substrate of step 1: Butanoyl-CoA + Acetyl-CoA <=> 3-Oxohexanoyl-CoA. Reaction R01177 (124494720, 124495540, 124496590, yip2, Mtpbeta), as in step 24 of module M00087.
6) 3-Oxohexanoyl-CoA <=> (S)-Hydroxyhexanoyl-CoA. Reaction R04748 (124490766, 124490767, Mtpalpha), as in step 23 of module M00087.
7) (S)-Hydroxyhexanoyl-CoA <=> trans-Hex-2-enoyl-CoA. Reaction R04749 (Echs1, Mtpalpha), as in step 22 of module M00087.
8) trans-Hex-2-enoyl-CoA => Hexanoyl-CoA. trans-Hex-2-enoyl-CoA + NADPH + H+ <=> Hexanoyl-CoA + NADP+ (R06985, EC 1.3.1.38). Catalysed by mitochondrial enoyl-[acyl-carrier protein] reductase / trans-2-enoyl-CoA reductase: 124490441.
9) Hexanoyl-CoA + Acetyl-CoA <=> 3-Oxooctanoyl-CoA. Reaction R04747 (yip2, Mtpbeta), as in step 20 of module M00087.
10) 3-Oxooctanoyl-CoA <=> (S)-3-Hydroxyoctanoyl-CoA. Reaction R04745 (124490766, 124490767, Mtpalpha), as in step 19 of module M00087.
11) (S)-3-Hydroxyoctanoyl-CoA <=> trans-Oct-2-enoyl-CoA. Reaction R04746 (Echs1, Mtpalpha), as in step 18 of module M00087.
12) trans-Oct-2-enoyl-CoA => Octanoyl-CoA. Octanoyl-CoA + NADP+ <=> trans-Oct-2-enoyl-CoA + NADPH + H+ (R03776, EC 1.3.1.38). Catalysed by mitochondrial enoyl-[acyl-carrier protein] reductase / trans-2-enoyl-CoA reductase: 124490441.
13) Octanoyl-CoA + Acetyl-CoA <=> 3-Oxodecanoyl-CoA. Reaction R03778 (yip2, Mtpbeta), as in step 16 of module M00087.
14) 3-Oxodecanoyl-CoA <=> (S)-Hydroxydecanoyl-CoA. Reaction R04743 (124490766, 124490767, Mtpalpha), as in step 15 of module M00087.
15) (S)-Hydroxydecanoyl-CoA <=> trans-Dec-2-enoyl-CoA. Reaction R04744 (Echs1, Mtpalpha), as in step 14 of module M00087.
16) trans-Dec-2-enoyl-CoA => Decanoyl-CoA. Decanoyl-CoA + NADP+ <=> trans-Dec-2-enoyl-CoA + NADPH + H+ (R04753, EC 1.3.1.38). Catalysed by mitochondrial enoyl-[acyl-carrier protein] reductase / trans-2-enoyl-CoA reductase: 124490441.
17) Decanoyl-CoA + Acetyl-CoA <=> 3-Oxododecanoyl-CoA. Reaction R04742 (yip2, Mtpbeta), as in step 12 of module M00087.
18) 3-Oxododecanoyl-CoA <=> (S)-3-Hydroxydodecanoyl-CoA. Reaction R04741 (124490766, 124490767, Mtpalpha), as in step 11 of module M00087.
19) (S)-3-Hydroxydodecanoyl-CoA <=> 2-trans-Dodecenoyl-CoA. Reaction R04170 (Echs1, Mtpalpha), as in step 10 of module M00087.
20) 2-trans-Dodecenoyl-CoA => Lauroyl-CoA. Lauroyl-CoA + NADP+ <=> 2-trans-Dodecenoyl-CoA + NADPH + H+ (R03856, EC 1.3.1.38). Catalysed by mitochondrial enoyl-[acyl-carrier protein] reductase / trans-2-enoyl-CoA reductase: 124490441.
21) Lauroyl-CoA + Acetyl-CoA <=> 3-Oxotetradecanoyl-CoA. Reaction R03858 (yip2, Mtpbeta), as in step 8 of module M00087.
22) 3-Oxotetradecanoyl-CoA <=> (S)-3-Hydroxytetradecanoyl-CoA. Reaction R04739 (124490766, 124490767, Mtpalpha), as in step 7 of module M00087.
23) (S)-3-Hydroxytetradecanoyl-CoA <=> trans-Tetradec-2-enoyl-CoA. Reaction R04740 (Echs1, Mtpalpha), as in step 6 of module M00087.
24) trans-Tetradec-2-enoyl-CoA => Tetradecanoyl-CoA. Tetradecanoyl-CoA + NADP+ <=> trans-Tetradec-2-enoyl-CoA + NADPH + H+ (R03989, EC 1.3.1.38). Catalysed by mitochondrial enoyl-[acyl-carrier protein] reductase / trans-2-enoyl-CoA reductase: 124490441.
25) Tetradecanoyl-CoA + Acetyl-CoA <=> 3-Oxopalmitoyl-CoA. Reaction R03991 (yip2, Mtpbeta), as in step 4 of module M00087.
26) 3-Oxopalmitoyl-CoA <=> (S)-3-Hydroxyhexadecanoyl-CoA. Reaction R04737 (124490766, 124490767, Mtpalpha), as in step 3 of module M00087.
27) (S)-3-Hydroxyhexadecanoyl-CoA <=> trans-Hexadec-2-enoyl-CoA. Reaction R04738 (Echs1, Mtpalpha), as in step 2 of module M00087.
28) trans-Hexadec-2-enoyl-CoA => Palmitoyl-CoA. Palmitoyl-CoA + NADP+ <=> trans-Hexadec-2-enoyl-CoA + NADPH + H+ (R01278, EC 1.3.1.38). Catalysed by mitochondrial enoyl-[acyl-carrier protein] reductase / trans-2-enoyl-CoA reductase: 124490441.

Fatty acid biosynthesis, initiation (module M00082, complete in this genome):
1) Acetyl-CoA => Malonyl-CoA. ATP + Acetyl-CoA + HCO3- <=> ADP + Orthophosphate + Malonyl-CoA (R00742, EC 6.4.1.2). Catalysed by acetyl-CoA carboxylase / biotin carboxylase 1: ACC (124491995).
2) Malonyl-CoA => Malonyl-[acyl-carrier protein]. Malonyl-CoA + Acyl-carrier protein <=> CoA + Malonyl-[acyl-carrier protein] (R01626, EC 2.3.1.39, 2.3.1.85). Catalysed by [acyl-carrier-protein] S-malonyltransferase: beg (124495405); fatty acid synthase, animal type: 124494631, 124494962, FASN1, 124497991, 124499044.
3) From the substrate of step 1: Acetyl-CoA => Acetyl-[acyl-carrier protein]. Acetyl-CoA + Acyl-carrier protein <=> CoA + Acetyl-[acyl-carrier protein] (R01624, EC 2.3.1.85). Catalysed by fatty acid synthase, animal type: 124494631, 124494962, FASN1, 124497991, 124499044.
4) Acetyl-[acyl-carrier protein] + Malonyl-[acyl-carrier protein] => Acetoacetyl-[acp]. Reaction R04355 (124494631, 124494962, FASN1, 124497991, 124499044, 124496953), as in step 1 of module M00083.

Further reactions:
(6Z,9Z,12Z,15Z,18Z,21Z)-Tetracosahexaenoyl-CoA => (2E,6Z,9Z,12Z,15Z,18Z,21Z)-Tetracosaheptaenoyl-CoA. (6Z,9Z,12Z,15Z,18Z,21Z)-Tetracosahexaenoyl-CoA + Oxygen <=> (2E,6Z,9Z,12Z,15Z,18Z,21Z)-Tetracosaheptaenoyl-CoA + Hydrogen peroxide (R07934, EC 1.3.3.6). Catalysed by acyl-CoA oxidase: 124499604.
(6Z,9Z,12Z,15Z,18Z)-Tetracosapentaenoyl-CoA => (2E,6Z,9Z,12Z,15Z,18Z)-Tetracosahexaenoyl-CoA. (6Z,9Z,12Z,15Z,18Z)-Tetracosapentaenoyl-CoA + Oxygen <=> (2E,6Z,9Z,12Z,15Z,18Z)-Tetracosahexaenoyl-CoA + Hydrogen peroxide (R07950, EC 1.3.3.6). Catalysed by acyl-CoA oxidase: 124499604.
Hexadecanoic acid => Palmitoyl-CoA. ATP + Hexadecanoic acid + CoA <=> AMP + Palmitoyl-CoA + Diphosphate (R01280, EC 6.2.1.3). Catalysed by long-chain-fatty-acid---CoA ligase: 124490456, 124490690, 124490822, 124490849, 124491298, 124492932, 124493867, 124494748, 124495084, 124495921, 124495975, 124497420, 124498305, 124498306, 124498308, 124498593, 124499107, 124499586.
Hexadecanoyl-[acp] => Hexadecanoic acid. Hexadecanoyl-[acp] + H2O <=> Acyl-carrier protein + Hexadecanoic acid (R01706, EC 2.3.1.85). Catalysed by fatty acid synthase, animal type: 124494631, 124494962, FASN1, 124497991, 124499044.
Hexadecanoyl-[acp] => 3-Oxostearoyl-[acp]. Hexadecanoyl-[acp] + Malonyl-[acyl-carrier protein] <=> 3-Oxostearoyl-[acp] + Acyl-carrier protein + CO2 (R07762, EC 2.3.1.179, 2.3.1.199). Catalysed by 3-oxoacyl-[acyl-carrier-protein] synthase II: 124496953; elongation of very long chain fatty acids protein 6: 124490728, 124493705, 124494093, 124495415, 124497168, 124497169, 124497171, 124497172, 124497713, 124500483.
Palmitoyl-CoA => Hexadecanoic acid. Palmitoyl-CoA + H2O <=> CoA + Hexadecanoic acid (R01274, EC 3.1.2.22). Catalysed by palmitoyl-protein thioesterase: Ppt1 (124495866).
Palmitoyl-CoA => 3-Oxostearoyl-CoA. Malonyl-CoA + Palmitoyl-CoA <=> 3-Oxostearoyl-CoA + CoA + CO2 (R07758, EC 2.3.1.199). Catalysed by elongation of very long chain fatty acids protein 6: 124490728, 124493705, 124494093, 124495415, 124497168, 124497169, 124497171, 124497172, 124497713, 124500483.
3-Oxostearoyl-CoA => 3-Hydroxyoctadecanoyl-CoA. 3-Oxostearoyl-CoA + NADPH + H+ <=> 3-Hydroxyoctadecanoyl-CoA + NADP+ (R07759, EC 1.1.1.330). Catalysed by 17beta-estradiol 17-dehydrogenase / very-long-chain 3-oxoacyl-CoA reductase: 124493461, 124494307, 124494309, 124494310, 124495262, 124496072, 124496132, 124498990.
3-Hydroxyoctadecanoyl-CoA => (2E)-Octadecenoyl-CoA. 3-Hydroxyoctadecanoyl-CoA <=> (2E)-Octadecenoyl-CoA + H2O (R07760, EC 4.2.1.134). Catalysed by very-long-chain (3R)-3-hydroxyacyl-CoA dehydratase: Hacd2 (124493470), Hacd1 (124494750).
(2E)-Octadecenoyl-CoA => Stearoyl-CoA. (2E)-Octadecenoyl-CoA + NADPH + H+ <=> Stearoyl-CoA + NADP+ (R07761, EC 1.3.1.93). Catalysed by very-long-chain enoyl-CoA reductase: Sc2 (124495727).
Links Stearoyl-CoA and Oleoyl-CoA. Stearoyl-CoA + 2 Ferrocytochrome b5 + Oxygen + 2 H+ <=> Oleoyl-CoA + 2 Ferricytochrome b5 + 2 H2O (R02222, EC 1.14.19.1). Catalysed by stearoyl-CoA desaturase (Delta-9 desaturase): 124493281, 124493917, 124494831, 124495782, 124496523, 124496954, 124496956, 124496958, 124497137, 124497315, 124497401, 124497725, 124497907, 124498603, 124499974, 124500388.

Other genes on the map:
124497422: elongation of very long chain fatty acids protein 4-like [K10244; EC 2.3.1.199]
124496323: elongation of very long chain fatty acids protein 7-like [K10247; EC 2.3.1.199]
124500558: elongation of very long chain fatty acids protein 1-like [K10247; EC 2.3.1.199]
124490172: uncharacterized protein LOC124490172 [K10249; EC 2.3.1.199]
124497939: elongation of very long chain fatty acids protein AAEL008004-like [K10249; EC 2.3.1.199]
124500194: elongation of very long chain fatty acids protein 4-like [K10249; EC 2.3.1.199]
124497423: elongation of very long chain fatty acids protein 7-like [K10250; EC 2.3.1.199]
124497718: elongation of very long chain fatty acids protein 7-like [K10250; EC 2.3.1.199]
124499311: (3R)-3-hydroxyacyl-CoA dehydrogenase-like [K13370; EC 1.1.1.62, 1.1.1.239]

Modules complete in this genome:
beta-Oxidation, acyl-CoA synthesis (M00086)
Fatty acid elongation in endoplasmic reticulum (M00415)
Fatty acid biosynthesis, initiation (M00082)
Fatty acid biosynthesis, elongation (M00083)
Fatty acid elongation in mitochondria (M00085)
beta-Oxidation (M00087)
